Path2Models BMID000000141297: beta-Alanine metabolism
Organism: Escherichia coli O26:H11 (strain 11368 / EHEC)
10 reactions and 20 genes.
The model assigns no subsystems; reactions are grouped by the KEGG pathway of their KEGG reaction, so a group may be only a fragment of its pathway. Arrows are two-way because the pipeline did not curate directions.

reaction | equation | compartment | EC | gene rule | PMID
MNXR4895_i: S-adenosylmethioninamine:spermidine 3-aminopropyltransferase | H(+) + 5'-S-methyl-5'-thioadenosine + spermine(4+) <=> spermidine(3+) + S-adenosylmethioninaminium | intracellular | 2.5.1.16, 2.5.1.22 | ECO26_0123 | -
MNXR4458_i: 3-Hydroxypropionyl-CoA hydro-lyase | H2O + acryloyl-CoA(4-) <=> 3-hydroxypropanoyl-CoA(4-) | intracellular | 4.2.1.116, 4.2.1.17 | ECO26_1997 or ECO26_3328 or ECO26_4741 or MetaCyc_GCY7_382_MONOMER | -
MNXR32735_i: beta-alanine:2-oxoglutarate aminotransferase | 3-oxopropanoate + L-glutamate <=> beta-alanine zwitterion + 2-oxoglutarate | intracellular | 2.6.1.19, 2.6.1.55 | ECO26_1869 or ECO26_3731 or MetaCyc_GCY7_1922_MONOMER or MetaCyc_GCY7_3841_MONOMER | -
MNXR4088_i: (R)-Pantoate:beta-alanine ligase (AMP-forming) | H(+) + diphosphate(3-) + AMP + (R)-pantothenate <=> beta-alanine zwitterion + ATP + (R)-pantoate | intracellular | 6.3.2.1 | ECO26_0135 or MetaCyc_GCY7_136_MONOMER | -
MNXR855_i: L-aspartate 1-carboxy-lyase (beta-alanine-forming) | H(+) + L-aspartate(1-) <=> CO(2) + beta-alanine zwitterion | intracellular | 4.1.1.11, 4.1.1.15 | ECO26_2091 or ECO26_4607 or ECO26_0133 or MetaCyc_GCY7_134_MONOMER | -
MNXR738_i: L-Alanine:3-oxopropanoate aminotransferase | 3-oxopropanoate + L-alanine zwitterion <=> beta-alanine zwitterion + pyruvate | intracellular | 2.6.1.18 | ECO26_1869 or ECO26_3731 | -
MNXR17_i: primary-amine oxidase | H2O + propane-1,3-diamine + dioxygen <=> NH4(+) + hydrogen peroxide + 3-ammoniopropanal | intracellular | 1.4.3.21, 1.4.3.22, 1.4.3.6 | ECO26_1990 | -
MNXR1580_i: 5,6-Dihydrouracil amidohydrolase | H2O + 5,6-dihydrouracil <=> H(+) + N-carbamoyl-beta-alaninate | intracellular | 3.5.2.2 | ECO26_3962 | -
MNXR337_i: 4-aminobutanal:NAD+ 1-oxidoreductase | H2O + 4-ammoniobutanal + NAD(+) <=> 2 H(+) + NADH(2-) + 4-aminobutanoate | intracellular | 1.2.1.-, 1.2.1.19, 1.2.1.3 | ECO26_2043 or MetaCyc_GCY7_2101_MONOMER | -
MNXR5810_i: 5,6-Dihydrouracil:NAD+ oxidoreductase | H(+) + NADH(2-) + uracil <=> 5,6-dihydrouracil + NAD(+) | intracellular | 1.3.1.1 | MetaCyc_GCY7_3146_MONOMER | -

Genes: ECO26_3962, ECO26_2043, MetaCyc_GCY7_2101_MONOMER, ECO26_0123, ECO26_1997, ECO26_3328, ECO26_4741, MetaCyc_GCY7_382_MONOMER, ECO26_1869, ECO26_3731, MetaCyc_GCY7_1922_MONOMER, MetaCyc_GCY7_3841_MONOMER, ECO26_0135, MetaCyc_GCY7_136_MONOMER, ECO26_2091, ECO26_4607, ECO26_0133, MetaCyc_GCY7_134_MONOMER, ECO26_1990, MetaCyc_GCY7_3146_MONOMER